One subsystem of AGORA2 Eubacterium rectale ERR2221160, a genome-scale metabolic model of Eubacterium rectale ERR2221160, version 2.01: 107 reactions and 8 genes.

1. 3-hydroxyacyl-CoA ((R)-3-hydroxybutanoyl-CoA), EC 4.2.1.55
   (R)-3-hydroxybutanoyl-CoA(4-) <=> crotonoyl-CoA(4-) + Water  (cytosol)
   Genes: ERR2221160.contigs.RAST.CDS.3180
   MetaNetX MNXR154

2. 3-hydroxyacyl-CoA dehydratase (3-hydroxybutanoyl-CoA), EC 4.2.1.17
   (S)-3-hydroxybutanoyl-CoA(4-) <=> crotonoyl-CoA(4-) + Water  (cytosol)
   MetaNetX MNXR1863

3. Fatty-Acid- Coenzyme A Ligase (Tetradecanoate), EC 6.2.1.3
   ATP + Coenzyme A + tetradecanoate (n-C14:0) => AMP + Diphosphate + Tetradecanoyl-CoA (n-C14:0CoA)  (cytosol)
   Genes: ERR2221160.contigs.RAST.CDS.3170

4. C160 Fatty Acid Activation, EC 6.2.1.3
   ATP + Coenzyme A + Hexadecanoate (n-C16:0) => AMP + Palmitoyl-CoA (n-C16:0CoA) + Diphosphate  (cytosol)
   Genes: ERR2221160.contigs.RAST.CDS.3170

5. Fatty-Acid- Coenzyme A Ligase (Hexadecenoate)
   ATP + Coenzyme A + Hexadecenoate (n-C16:1) <=> AMP + Hexadecenoyl-CoA (n-C16:1CoA) + Diphosphate  (cytosol)
   Genes: ERR2221160.contigs.RAST.CDS.3170
   MetaNetX MNXR99156

6. C180 Fatty Acid Activation, EC 6.2.1.3
   ATP + Coenzyme A + octadecanoate (n-C18:0) => AMP + Diphosphate + Stearoyl-CoA (n-C18:0CoA)  (cytosol)
   Genes: ERR2221160.contigs.RAST.CDS.3170

7. C181 Fatty Acid Activation, EC 6.2.1.3
   ATP + Coenzyme A + octadecenoate (n-C18:1) => AMP + Octadecenoyl-CoA (n-C18:1CoA) + Diphosphate  (cytosol)
   Genes: ERR2221160.contigs.RAST.CDS.3170

8. fatty-acid--CoA ligase (ANTEISO15), EC 6.2.1.3
   ATP + Coenzyme A + Fatty acid (Anteiso-C15:0) <=> fa4coa,Anteiso-C15:0 CoA Anteisopentadecanoyl-CoA + AMP + Diphosphate  (cytosol)
   Genes: ERR2221160.contigs.RAST.CDS.3170
   MetaNetX MNXR27602

9. fatty-acid--CoA ligase (ANTEISO17), EC 6.2.1.3
   ATP + Coenzyme A + Fatty acid (Anteiso-C17:0) <=> fa12coa,Anteiso-C17:0 CoA Anteisoheptadecanoyl-CoA + AMP + Diphosphate  (cytosol)
   Genes: ERR2221160.contigs.RAST.CDS.3170
   MetaNetX MNXR27605

10. fatty-acid--CoA ligase (ISO14), EC 6.2.1.3
   ATP + Coenzyme A + Fatty acid (Iso-C14:0) <=> AMP + fa1coa,Iso-C14:0 CoA Isotetradecanoyl-CoA + Diphosphate  (cytosol)
   Genes: ERR2221160.contigs.RAST.CDS.3170
   MetaNetX MNXR27601

11. fatty-acid--CoA ligase (ISO15), EC 6.2.1.3
   ATP + Coenzyme A + Fatty acid (Iso-C15:0) <=> AMP + fa3coa,Iso-C15:0 CoA Isopentadecanoyl-CoA + Diphosphate  (cytosol)
   Genes: ERR2221160.contigs.RAST.CDS.3170
   MetaNetX MNXR27603

12. fatty-acid--CoA ligase (ISO16), EC 6.2.1.3
   ATP + Coenzyme A + Fatty acid (iso-C16:0) <=> AMP + fa6coa,Iso-C16:0 CoA Isohexadecanoyl-CoA + Diphosphate  (cytosol)
   Genes: ERR2221160.contigs.RAST.CDS.3170
   MetaNetX MNXR27604

13. fatty-acid--CoA ligase (ISO17), EC 6.2.1.3
   ATP + Coenzyme A + Fatty acid (Iso-C17:0) <=> AMP + fa11coa, Iso-C17:0 CoA Isoheptadecanoyl-CoA + Diphosphate  (cytosol)
   Genes: ERR2221160.contigs.RAST.CDS.3170
   MetaNetX MNXR27606

14. 3-hydroxyacyl-CoA dehydrogenase (acetoacetyl-CoA), EC 1.1.1.35
   Acetoacetyl-CoA + proton + Nicotinamide adenine dinucleotide - reduced <=> (S)-3-hydroxybutanoyl-CoA(4-) + Nicotinamide adenine dinucleotide  (cytosol)
   MetaNetX MNXR2899

15. 3-hydroxyacyl-[acyl-carrier-protein] dehydratase (n-C10:0), EC 4.2.1.59
   (R)-3-Hydroxydecanoyl-[acyl-carrier protein] => Water + trans-Dec-2-enoyl-[acyl-carrier protein]  (cytosol)
   MetaNetX MNXR68167

16. enoyl-[acyl-carrier-protein] reductase (NADH) (n-C10:0), EC 1.3.1.9
   proton + Nicotinamide adenine dinucleotide - reduced + trans-Dec-2-enoyl-[acyl-carrier protein] => Decanoyl-ACP (n-C10:0ACP) + Nicotinamide adenine dinucleotide  (cytosol)
   MetaNetX MNXR68768

17. 3-oxoacyl-[acyl-carrier-protein] synthase (n-C12:0), EC 2.3.1.41
   Decanoyl-ACP (n-C10:0ACP) + proton + Malonyl-[acyl-carrier protein] => 3-Oxododecanoyl-[acyl-carrier protein] + acyl carrier protein + Carbon dioxide  (cytosol)
   Genes: ERR2221160.contigs.RAST.CDS.2608 and ERR2221160.contigs.RAST.CDS.2605
   MetaNetX MNXR81381

18. 3-oxoacyl-[acyl-carrier-protein] reductase (n-C12:0), EC 1.1.1.100
   3-Oxododecanoyl-[acyl-carrier protein] + proton + Nicotinamide adenine dinucleotide phosphate - reduced <=> (R)-3-Hydroxydodecanoyl-[acyl-carrier protein] + Nicotinamide adenine dinucleotide phosphate  (cytosol)
   Genes: ERR2221160.contigs.RAST.CDS.1025 or ERR2221160.contigs.RAST.CDS.1080 or ERR2221160.contigs.RAST.CDS.2609 or ERR2221160.contigs.RAST.CDS.2498
   MetaNetX MNXR68184

19. 3-hydroxyacyl-[acyl-carrier-protein] dehydratase (n-C12:0), EC 4.2.1.59
   (R)-3-Hydroxydodecanoyl-[acyl-carrier protein] => Water + trans-Dodec-2-enoyl-[acyl-carrier protein]  (cytosol)
   MetaNetX MNXR68168

20. enoyl-[acyl-carrier-protein] reductase (NADH) (n-C12:0), EC 1.3.1.9
   proton + Nicotinamide adenine dinucleotide - reduced + trans-Dodec-2-enoyl-[acyl-carrier protein] => Dodecanoyl-ACP (n-C12:0ACP) + Nicotinamide adenine dinucleotide  (cytosol)
   MetaNetX MNXR68770

21. 3-oxoacyl-[acyl-carrier-protein] synthase (n-C14:0), EC 2.3.1.41
   Dodecanoyl-ACP (n-C12:0ACP) + proton + Malonyl-[acyl-carrier protein] => 3-Oxotetradecanoyl-[acyl-carrier protein] + acyl carrier protein + Carbon dioxide  (cytosol)
   Genes: ERR2221160.contigs.RAST.CDS.2608 and ERR2221160.contigs.RAST.CDS.2605
   MetaNetX MNXR81382

22. 3-oxoacyl-[acyl-carrier-protein] reductase (n-C14:0), EC 1.1.1.100
   3-Oxotetradecanoyl-[acyl-carrier protein] + proton + Nicotinamide adenine dinucleotide phosphate - reduced <=> (R)-3-Hydroxytetradecanoyl-[acyl-carrier protein] + Nicotinamide adenine dinucleotide phosphate  (cytosol)
   Genes: ERR2221160.contigs.RAST.CDS.1025 or ERR2221160.contigs.RAST.CDS.2609 or ERR2221160.contigs.RAST.CDS.1080 or ERR2221160.contigs.RAST.CDS.2498
   MetaNetX MNXR68185

23. 3-hydroxyacyl-[acyl-carrier-protein] dehydratase (n-C14:0), EC 4.2.1.59
   (R)-3-Hydroxytetradecanoyl-[acyl-carrier protein] => Water + trans-Tetradec-2-enoyl-[acyl-carrier protein]  (cytosol)
   MetaNetX MNXR68170

24. enoyl-[acyl-carrier-protein] reductase (NADH) (n-C14:0), EC 1.3.1.9
   proton + Nicotinamide adenine dinucleotide - reduced + trans-Tetradec-2-enoyl-[acyl-carrier protein] => Myristoyl-ACP (n-C14:0ACP) + Nicotinamide adenine dinucleotide  (cytosol)
   MetaNetX MNXR68773

25. 3-oxoacyl-[acyl-carrier-protein] synthase (n-C16:0), EC 2.3.1.41
   proton + Malonyl-[acyl-carrier protein] + Myristoyl-ACP (n-C14:0ACP) => 3-Oxohexadecanoyl-[acyl-carrier protein] + acyl carrier protein + Carbon dioxide  (cytosol)
   Genes: ERR2221160.contigs.RAST.CDS.2605 and ERR2221160.contigs.RAST.CDS.2608
   MetaNetX MNXR81383

26. 3-oxoacyl-[acyl-carrier-protein] reductase (n-C16:0), EC 1.1.1.100
   3-Oxohexadecanoyl-[acyl-carrier protein] + proton + Nicotinamide adenine dinucleotide phosphate - reduced <=> R-3-hydroxypalmitoyl-[acyl-carrier protein] + Nicotinamide adenine dinucleotide phosphate  (cytosol)
   Genes: ERR2221160.contigs.RAST.CDS.1025 or ERR2221160.contigs.RAST.CDS.2609 or ERR2221160.contigs.RAST.CDS.1080 or ERR2221160.contigs.RAST.CDS.2498
   MetaNetX MNXR68186

27. 3-hydroxyacyl-[acyl-carrier-protein] dehydratase (n-C16:0), EC 4.2.1.59
   R-3-hydroxypalmitoyl-[acyl-carrier protein] => Water + trans-Hexadec-2-enoyl-[acyl-carrier protein]  (cytosol)
   MetaNetX MNXR68172

28. enoyl-[acyl-carrier-protein] reductase (NADH) (n-C16:0), EC 1.3.1.9
   proton + Nicotinamide adenine dinucleotide - reduced + trans-Hexadec-2-enoyl-[acyl-carrier protein] => Nicotinamide adenine dinucleotide + Palmitoyl-ACP (n-C16:0ACP)  (cytosol)
   MetaNetX MNXR74372

29. 3-oxoacyl-[acyl-carrier-protein] synthase (n-C18:0), EC 2.3.1.41
   proton + Malonyl-[acyl-carrier protein] + Palmitoyl-ACP (n-C16:0ACP) => 3-Oxooctadecanoyl-[acyl-carrier protein] + acyl carrier protein + Carbon dioxide  (cytosol)
   Genes: ERR2221160.contigs.RAST.CDS.2605 and ERR2221160.contigs.RAST.CDS.2608
   MetaNetX MNXR79893

30. 3-oxoacyl-[acyl-carrier-protein] reductase (n-C18:0), EC 1.1.1.100
   3-Oxooctadecanoyl-[acyl-carrier protein] + proton + Nicotinamide adenine dinucleotide phosphate - reduced <=> (R)-3-Hydroxyoctadecanoyl-[acyl-carrier protein] + Nicotinamide adenine dinucleotide phosphate  (cytosol)
   Genes: ERR2221160.contigs.RAST.CDS.2609 or ERR2221160.contigs.RAST.CDS.1080 or ERR2221160.contigs.RAST.CDS.2498 or ERR2221160.contigs.RAST.CDS.1025
   MetaNetX MNXR27735

31. 3-hydroxyacyl-[acyl-carrier-protein] dehydratase (n-C18:0), EC 4.2.1.59
   (R)-3-Hydroxyoctadecanoyl-[acyl-carrier protein] => Water + trans-octadec-2-enoyl-[acyl-carrier protein]  (cytosol)
   MetaNetX MNXR27736

32. enoyl-[acyl-carrier-protein] reductase (NADH) (n-C18:0), EC 1.3.1.9
   proton + Nicotinamide adenine dinucleotide - reduced + trans-octadec-2-enoyl-[acyl-carrier protein] => Nicotinamide adenine dinucleotide + Octadecanoyl-ACP (n-C18:0ACP)  (cytosol)
   MetaNetX MNXR27738

33. Fatty-acyl-ACP synthase (n-C14:0ACP), reversed
   acyl carrier protein + Carbon dioxide + Water + Myristoyl-ACP (n-C14:0ACP) + 2 Nicotinamide adenine dinucleotide phosphate => Dodecanoyl-ACP (n-C12:0ACP) + 3 proton + Malonyl-[acyl-carrier protein] + 2 Nicotinamide adenine dinucleotide phosphate - reduced  (cytosol)
   MetaNetX MNXR55397

34. 3-oxoacyl-[acyl-carrier-protein] synthase (n-C10:0), EC 2.3.1.41
   proton + Malonyl-[acyl-carrier protein] + Octanoyl-ACP (n-C8:0ACP) => 3-Oxodecanoyl-[acyl-carrier protein] + acyl carrier protein + Carbon dioxide  (cytosol)
   Genes: ERR2221160.contigs.RAST.CDS.2605 and ERR2221160.contigs.RAST.CDS.2608
   MetaNetX MNXR81380

35. 3-oxoacyl-[acyl-carrier-protein] reductase (n-C10:0), EC 1.1.1.100
   3-Oxodecanoyl-[acyl-carrier protein] + proton + Nicotinamide adenine dinucleotide phosphate - reduced <=> (R)-3-Hydroxydecanoyl-[acyl-carrier protein] + Nicotinamide adenine dinucleotide phosphate  (cytosol)
   Genes: ERR2221160.contigs.RAST.CDS.2609 or ERR2221160.contigs.RAST.CDS.2498 or ERR2221160.contigs.RAST.CDS.1080 or ERR2221160.contigs.RAST.CDS.1025
   MetaNetX MNXR68183

36. 10-methyl-undecanoyl-ACPmalonyl-[acyl-carrier-protein] C-acyltransferase (decarboxylating), EC 2.3.1.41
   10-methyl-undecanoyl-ACP + proton + Malonyl-[acyl-carrier protein] => 12-methyl-3-oxo-tridecanoyl-ACP + acyl carrier protein + Carbon dioxide  (cytosol)
   Genes: ERR2221160.contigs.RAST.CDS.2605 and ERR2221160.contigs.RAST.CDS.2608
   MetaNetX MNXR47572

37. 12-methyl-3-oxo-tridecanoyl-ACPNADP+ oxidoreductase, EC 1.1.1.100
   12-methyl-3-oxo-tridecanoyl-ACP + proton + Nicotinamide adenine dinucleotide phosphate - reduced <=> 12-methyl-3-hydroxy-tridecanoyl-ACP + Nicotinamide adenine dinucleotide phosphate  (cytosol)
   Genes: ERR2221160.contigs.RAST.CDS.2609 or ERR2221160.contigs.RAST.CDS.2498 or ERR2221160.contigs.RAST.CDS.1080 or ERR2221160.contigs.RAST.CDS.1025
   MetaNetX MNXR27700

38. 10-methyl-dodecanoyl-ACPmalonyl-[acyl-carrier-protein] C-acyltransferase (decarboxylating), EC 2.3.1.41
   10-methyl-dodecanoyl-ACP + proton + Malonyl-[acyl-carrier protein] => 12-methyl-3-oxo-tetra-decanoyl-ACP + acyl carrier protein + Carbon dioxide  (cytosol)
   Genes: ERR2221160.contigs.RAST.CDS.2608 and ERR2221160.contigs.RAST.CDS.2605
   MetaNetX MNXR47558

39. 12-methyl-3-oxo-tetra-decanoyl-ACPNADP+ oxidoreductase, EC 1.1.1.100
   12-methyl-3-oxo-tetra-decanoyl-ACP + proton + Nicotinamide adenine dinucleotide phosphate - reduced <=> 12-methyl-3-hydroxy-tetra-decanoyl-ACP + Nicotinamide adenine dinucleotide phosphate  (cytosol)
   Genes: ERR2221160.contigs.RAST.CDS.2609 or ERR2221160.contigs.RAST.CDS.1080 or ERR2221160.contigs.RAST.CDS.2498 or ERR2221160.contigs.RAST.CDS.1025
   MetaNetX MNXR27650

40. 12-methyl-3-hydroxy-tetra-decanoyl-ACP hydro-lyase, EC 4.2.1.59
   12-methyl-3-hydroxy-tetra-decanoyl-ACP => 12-methyl-trans-tetra-dec-2-enoyl-ACP + Water  (cytosol)
   MetaNetX MNXR27651

41. 12-methyl-trans-tetra-dec-2-enoyl-ACPNAD+ oxidoreductase (A-specific), EC 1.3.1.9
   12-methyl-trans-tetra-dec-2-enoyl-ACP + proton + Nicotinamide adenine dinucleotide - reduced => 12-methyl-tetra-decanoyl-ACP + Nicotinamide adenine dinucleotide  (cytosol)
   MetaNetX MNXR27711

42. 12-methyl-tetra-decanoyl-ACPmalonyl-[acyl-carrier-protein] C-acyltransferase (decarboxylating), EC 2.3.1.41
   12-methyl-tetra-decanoyl-ACP + proton + Malonyl-[acyl-carrier protein] => 14-methyl-3-oxo-hexa-decanoyl-ACP + acyl carrier protein + Carbon dioxide  (cytosol)
   Genes: ERR2221160.contigs.RAST.CDS.2605 and ERR2221160.contigs.RAST.CDS.2608
   MetaNetX MNXR47559

43. 14-methyl-3-oxo-hexa-decanoyl-ACPNADP+ oxidoreductase, EC 1.1.1.100
   14-methyl-3-oxo-hexa-decanoyl-ACP + proton + Nicotinamide adenine dinucleotide phosphate - reduced <=> 14-methyl-3-hydroxy-hexa-decanoyl-ACP + Nicotinamide adenine dinucleotide phosphate  (cytosol)
   Genes: ERR2221160.contigs.RAST.CDS.1025 or ERR2221160.contigs.RAST.CDS.1080 or ERR2221160.contigs.RAST.CDS.2609 or ERR2221160.contigs.RAST.CDS.2498
   MetaNetX MNXR27654

44. 14-methyl-3-hydroxy-hexa-decanoyl-ACP hydro-lyase, EC 4.2.1.59
   14-methyl-3-hydroxy-hexa-decanoyl-ACP => 14-methyl-trans-hexa-dec-2-enoyl-ACP + Water  (cytosol)
   MetaNetX MNXR27655

45. 14-methyl-trans-hexa-dec-2-enoyl-ACPNAD+ oxidoreductase (A-specific), EC 1.3.1.9
   14-methyl-trans-hexa-dec-2-enoyl-ACP + proton + Nicotinamide adenine dinucleotide - reduced => 14-methyl-hexa-decanoyl-ACP + Nicotinamide adenine dinucleotide  (cytosol)
   MetaNetX MNXR27712

46. 11-methyl-dodecanoyl-ACPmalonyl-[acyl-carrier-protein] C-acyltransferase (decarboxylating), EC 2.3.1.41
   11-methyl-dodecanoyl-ACP + proton + Malonyl-[acyl-carrier protein] => 13-methyl-3-oxo-tetra-decanoyl-ACP + acyl carrier protein + Carbon dioxide  (cytosol)
   Genes: ERR2221160.contigs.RAST.CDS.2608 and ERR2221160.contigs.RAST.CDS.2605
   MetaNetX MNXR47565

47. 13-methyl-3-oxo-tetra-decanoyl-ACPNADP+ oxidoreductase, EC 1.1.1.100
   13-methyl-3-oxo-tetra-decanoyl-ACP + proton + Nicotinamide adenine dinucleotide phosphate - reduced <=> 13-methyl-3-hydroxy-tetra-decanoyl-ACP + Nicotinamide adenine dinucleotide phosphate  (cytosol)
   Genes: ERR2221160.contigs.RAST.CDS.2609 or ERR2221160.contigs.RAST.CDS.1080 or ERR2221160.contigs.RAST.CDS.2498 or ERR2221160.contigs.RAST.CDS.1025
   MetaNetX MNXR27675

48. 13-methyl-3-hydroxy-tetra-decanoyl-ACP hydro-lyase, EC 4.2.1.59
   13-methyl-3-hydroxy-tetra-decanoyl-ACP => 13-methyl-trans-tetra-dec-2-enoyl-ACP + Water  (cytosol)
   MetaNetX MNXR27676

49. 13-methyl-trans-tetra-dec-2-enoyl-ACPNAD+ oxidoreductase (A-specific), EC 1.3.1.9
   13-methyl-trans-tetra-dec-2-enoyl-ACP + proton + Nicotinamide adenine dinucleotide - reduced => 13-methyl-tetra-decanoyl-ACP + Nicotinamide adenine dinucleotide  (cytosol)
   MetaNetX MNXR27717

50. 13-methyl-tetra-decanoyl-ACPmalonyl-[acyl-carrier-protein] C-acyltransferase (decarboxylating), EC 2.3.1.41
   13-methyl-tetra-decanoyl-ACP + proton + Malonyl-[acyl-carrier protein] => 15-methyl-3-oxo-hexa-decanoyl-ACP + acyl carrier protein + Carbon dioxide  (cytosol)
   Genes: ERR2221160.contigs.RAST.CDS.2608 and ERR2221160.contigs.RAST.CDS.2605
   MetaNetX MNXR47566

51. 15-methyl-3-oxo-hexa-decanoyl-ACPNADP+ oxidoreductase, EC 1.1.1.100
   15-methyl-3-oxo-hexa-decanoyl-ACP + proton + Nicotinamide adenine dinucleotide phosphate - reduced <=> 15-methyl-3-hydroxy-hexa-decanoyl-ACP + Nicotinamide adenine dinucleotide phosphate  (cytosol)
   Genes: ERR2221160.contigs.RAST.CDS.1025 or ERR2221160.contigs.RAST.CDS.2498 or ERR2221160.contigs.RAST.CDS.2609 or ERR2221160.contigs.RAST.CDS.1080
   MetaNetX MNXR27679

52. 15-methyl-3-hydroxy-hexa-decanoyl-ACP hydro-lyase, EC 4.2.1.59
   15-methyl-3-hydroxy-hexa-decanoyl-ACP => 15-methyl-trans-hexa-dec-2-enoyl-ACP + Water  (cytosol)
   MetaNetX MNXR27680

53. 15-methyl-trans-hexa-dec-2-enoyl-ACPNAD+ oxidoreductase (A-specific), EC 1.3.1.9
   15-methyl-trans-hexa-dec-2-enoyl-ACP + proton + Nicotinamide adenine dinucleotide - reduced => 15-methyl-hexa-decanoyl-ACP + Nicotinamide adenine dinucleotide  (cytosol)
   MetaNetX MNXR27718

54. 12-methyl-tridecanoyl-ACPmalonyl-[acyl-carrier-protein] C-acyltransferase (decarboxylating), EC 2.3.1.41
   12-methyl-tridecanoyl-ACP + proton + Malonyl-[acyl-carrier protein] => 14-methyl-3-oxo-pentadecanoyl-ACP + acyl carrier protein + Carbon dioxide  (cytosol)
   Genes: ERR2221160.contigs.RAST.CDS.2605 and ERR2221160.contigs.RAST.CDS.2608
   MetaNetX MNXR47573

55. 14-methyl-3-oxo-pentadecanoyl-ACPNADP+ oxidoreductase, EC 1.1.1.100
   14-methyl-3-oxo-pentadecanoyl-ACP + proton + Nicotinamide adenine dinucleotide phosphate - reduced <=> 14-methyl-3-hydroxy-pentadecanoyl-ACP + Nicotinamide adenine dinucleotide phosphate  (cytosol)
   Genes: ERR2221160.contigs.RAST.CDS.1025 or ERR2221160.contigs.RAST.CDS.2609 or ERR2221160.contigs.RAST.CDS.2498 or ERR2221160.contigs.RAST.CDS.1080
   MetaNetX MNXR27704

56. 2-methylpropionyl-ACPmalonyl-[acyl-carrier-protein] C-acyltransferase (decarboxylating), EC 2.3.1.41
   2-methylpropionyl-ACP,isobutyryl-ACP + proton + Malonyl-[acyl-carrier protein] => 4-methyl-3-oxo-pentanoyl-ACP + acyl carrier protein + Carbon dioxide  (cytosol)
   Genes: ERR2221160.contigs.RAST.CDS.2605 and ERR2221160.contigs.RAST.CDS.2608
   MetaNetX MNXR47568

57. 4-methyl-3-oxo-pentanoyl-ACPNADP+ oxidoreductase, EC 1.1.1.100
   4-methyl-3-oxo-pentanoyl-ACP + proton + Nicotinamide adenine dinucleotide phosphate - reduced <=> 4-methyl-3-hydroxy-pentanoyl-ACP + Nicotinamide adenine dinucleotide phosphate  (cytosol)
   Genes: ERR2221160.contigs.RAST.CDS.2609 or ERR2221160.contigs.RAST.CDS.2498 or ERR2221160.contigs.RAST.CDS.1080 or ERR2221160.contigs.RAST.CDS.1025
   MetaNetX MNXR27684

58. 3-methylbutanoyl-ACPmalonyl-[acyl-carrier-protein] C-acyltransferase (decarboxylating), EC 2.3.1.41
   3-methylbutanoyl-ACP,isovaleryl-ACP + proton + Malonyl-[acyl-carrier protein] => 5-methyl-3-oxo-hexanoyl-ACP + acyl carrier protein + Carbon dioxide  (cytosol)
   Genes: ERR2221160.contigs.RAST.CDS.2605 and ERR2221160.contigs.RAST.CDS.2608
   MetaNetX MNXR47561

59. 5-methyl-3-oxo-hexanoyl-ACPNADP+ oxidoreductase, EC 1.1.1.100
   5-methyl-3-oxo-hexanoyl-ACP + proton + Nicotinamide adenine dinucleotide phosphate - reduced <=> 5-methyl-3-hydroxy-hexanoyl-ACP + Nicotinamide adenine dinucleotide phosphate  (cytosol)
   Genes: ERR2221160.contigs.RAST.CDS.1025 or ERR2221160.contigs.RAST.CDS.2498 or ERR2221160.contigs.RAST.CDS.2609 or ERR2221160.contigs.RAST.CDS.1080
   MetaNetX MNXR27659

60. 5-methyl-3-hydroxy-hexanoyl-ACP hydro-lyase, EC 4.2.1.59
   5-methyl-3-hydroxy-hexanoyl-ACP => 5-methyl-trans-hex-2-enoyl-ACP + Water  (cytosol)
   MetaNetX MNXR27660

61. 5-methyl-trans-hex-2-enoyl-ACPNAD+ oxidoreductase (A-specific), EC 1.3.1.9
   5-methyl-trans-hex-2-enoyl-ACP + proton + Nicotinamide adenine dinucleotide - reduced => 5-methyl-hexanoyl-ACP + Nicotinamide adenine dinucleotide  (cytosol)
   MetaNetX MNXR27713

62. 5-methyl-hexanoyl-ACPmalonyl-[acyl-carrier-protein] C-acyltransferase (decarboxylating), EC 2.3.1.41
   5-methyl-hexanoyl-ACP + proton + Malonyl-[acyl-carrier protein] => 7-methyl-3-oxo-octanoyl-ACP + acyl carrier protein + Carbon dioxide  (cytosol)
   Genes: ERR2221160.contigs.RAST.CDS.2608 and ERR2221160.contigs.RAST.CDS.2605
   MetaNetX MNXR47562

63. 7-methyl-3-oxo-octanoyl-ACPNADP+ oxidoreductase, EC 1.1.1.100
   7-methyl-3-oxo-octanoyl-ACP + proton + Nicotinamide adenine dinucleotide phosphate - reduced <=> 7-methyl-3-hydroxy-octanoyl-ACP + Nicotinamide adenine dinucleotide phosphate  (cytosol)
   Genes: ERR2221160.contigs.RAST.CDS.1025 or ERR2221160.contigs.RAST.CDS.2609 or ERR2221160.contigs.RAST.CDS.2498 or ERR2221160.contigs.RAST.CDS.1080
   MetaNetX MNXR27663

64. 7-methyl-3-hydroxy-octanoyl-ACP hydro-lyase, EC 4.2.1.59
   7-methyl-3-hydroxy-octanoyl-ACP => 7-methyl-trans-oct-2-enoyl-ACP + Water  (cytosol)
   MetaNetX MNXR27664

65. 7-methyl-trans-oct-2-enoyl-ACPNAD+ oxidoreductase (A-specific), EC 1.3.1.9
   7-methyl-trans-oct-2-enoyl-ACP + proton + Nicotinamide adenine dinucleotide - reduced => 7-methyl-octanoyl-ACP + Nicotinamide adenine dinucleotide  (cytosol)
   MetaNetX MNXR27714

66. 7-methyl-octanoyl-ACPmalonyl-[acyl-carrier-protein] C-acyltransferase (decarboxylating), EC 2.3.1.41
   7-methyl-octanoyl-ACP + proton + Malonyl-[acyl-carrier protein] => 9-methyl-3-oxo-decanoyl-ACP + acyl carrier protein + Carbon dioxide  (cytosol)
   Genes: ERR2221160.contigs.RAST.CDS.2605 and ERR2221160.contigs.RAST.CDS.2608
   MetaNetX MNXR47563

67. 9-methyl-3-oxo-decanoyl-ACPNADP+ oxidoreductase, EC 1.1.1.100
   9-methyl-3-oxo-decanoyl-ACP + proton + Nicotinamide adenine dinucleotide phosphate - reduced <=> 9-methyl-3-hydroxy-decanoyl-ACP + Nicotinamide adenine dinucleotide phosphate  (cytosol)
   Genes: ERR2221160.contigs.RAST.CDS.2609 or ERR2221160.contigs.RAST.CDS.1080 or ERR2221160.contigs.RAST.CDS.2498 or ERR2221160.contigs.RAST.CDS.1025
   MetaNetX MNXR27667

68. 9-methyl-3-hydroxy-decanoyl-ACP hydro-lyase, EC 4.2.1.59
   9-methyl-3-hydroxy-decanoyl-ACP => 9-methyl-trans-dec-2-enoyl-ACP + Water  (cytosol)
   MetaNetX MNXR27668

69. 9-methyl-trans-dec-2-enoyl-ACPNAD+ oxidoreductase (A-specific), EC 1.3.1.9
   9-methyl-trans-dec-2-enoyl-ACP + proton + Nicotinamide adenine dinucleotide - reduced => 9-methyl-decanoyl-ACP + Nicotinamide adenine dinucleotide  (cytosol)
   MetaNetX MNXR27715

70. 9-methyl-decanoyl-ACPmalonyl-[acyl-carrier-protein] C-acyltransferase (decarboxylating), EC 2.3.1.41
   9-methyl-decanoyl-ACP + proton + Malonyl-[acyl-carrier protein] => 11-methyl-3-oxo-dodecanoyl-ACP + acyl carrier protein + Carbon dioxide  (cytosol)
   Genes: ERR2221160.contigs.RAST.CDS.2605 and ERR2221160.contigs.RAST.CDS.2608
   MetaNetX MNXR47564

71. 11-methyl-3-oxo-dodecanoyl-ACPNADP+ oxidoreductase, EC 1.1.1.100
   11-methyl-3-oxo-dodecanoyl-ACP + proton + Nicotinamide adenine dinucleotide phosphate - reduced <=> 11-methyl-3-hydroxy-dodecanoyl-ACP + Nicotinamide adenine dinucleotide phosphate  (cytosol)
   Genes: ERR2221160.contigs.RAST.CDS.2498 or ERR2221160.contigs.RAST.CDS.2609 or ERR2221160.contigs.RAST.CDS.1080 or ERR2221160.contigs.RAST.CDS.1025
   MetaNetX MNXR27671

72. 11-methyl-3-hydroxy-dodecanoyl-ACP hydro-lyase, EC 4.2.1.59
   11-methyl-3-hydroxy-dodecanoyl-ACP => 11-methyl-trans-dodec-2-enoyl-ACP + Water  (cytosol)
   MetaNetX MNXR27672

73. 11-methyl-trans-dodec-2-enoyl-ACPNAD+ oxidoreductase (A-specific), EC 1.3.1.9
   11-methyl-trans-dodec-2-enoyl-ACP + proton + Nicotinamide adenine dinucleotide - reduced => 11-methyl-dodecanoyl-ACP + Nicotinamide adenine dinucleotide  (cytosol)
   MetaNetX MNXR27716

74. 4-methyl-3-oxo-hexanoyl-ACPmalonyl-[acyl-carrier-protein] C-acyltransferase (decarboxylating), EC 2.3.1.41
   2-methylbutanoyl-ACP,2-methylbutyryl-ACP + proton + Malonyl-[acyl-carrier protein] => 4-methyl-3-oxo-hexanoyl-ACP + acyl carrier protein + Carbon dioxide  (cytosol)
   Genes: ERR2221160.contigs.RAST.CDS.2605 and ERR2221160.contigs.RAST.CDS.2608
   MetaNetX MNXR47554

75. 4-methyl-3-oxo-hexanoyl-ACPNADP+ oxidoreductase, EC 1.1.1.100
   4-methyl-3-oxo-hexanoyl-ACP + proton + Nicotinamide adenine dinucleotide phosphate - reduced <=> 4-methyl-3-hydroxy-hexanoyl-ACP + Nicotinamide adenine dinucleotide phosphate  (cytosol)
   Genes: ERR2221160.contigs.RAST.CDS.1025 or ERR2221160.contigs.RAST.CDS.2609 or ERR2221160.contigs.RAST.CDS.2498 or ERR2221160.contigs.RAST.CDS.1080
   MetaNetX MNXR27634

76. 4-methyl-3-hydroxy-hexanoyl-ACP hydro-lyase, EC 4.2.1.59
   4-methyl-3-hydroxy-hexanoyl-ACP => 4-methyl-trans-hex-2-enoyl-ACP + Water  (cytosol)
   MetaNetX MNXR27635

77. 4-methyl-trans-hex-2-enoyl-ACPNAD+ oxidoreductase (A-specific), EC 1.3.1.9
   4-methyl-trans-hex-2-enoyl-ACP + proton + Nicotinamide adenine dinucleotide - reduced => 4-methyl-hexanoyl-ACP + Nicotinamide adenine dinucleotide  (cytosol)
   MetaNetX MNXR27707

78. 4-methyl-hexanoyl-ACPmalonyl-[acyl-carrier-protein] C-acyltransferase (decarboxylating), EC 2.3.1.41
   4-methyl-hexanoyl-ACP + proton + Malonyl-[acyl-carrier protein] => 6-methyl-3-oxo-octanoyl-ACP + acyl carrier protein + Carbon dioxide  (cytosol)
   Genes: ERR2221160.contigs.RAST.CDS.2608 and ERR2221160.contigs.RAST.CDS.2605
   MetaNetX MNXR47555

79. 6-methyl-3-oxo-octanoyl-ACPNADP+ oxidoreductase, EC 1.1.1.100
   6-methyl-3-oxo-octanoyl-ACP + proton + Nicotinamide adenine dinucleotide phosphate - reduced <=> 6-methyl-3-hydroxy-octanoyl-ACP + Nicotinamide adenine dinucleotide phosphate  (cytosol)
   Genes: ERR2221160.contigs.RAST.CDS.1025 or ERR2221160.contigs.RAST.CDS.2498 or ERR2221160.contigs.RAST.CDS.2609 or ERR2221160.contigs.RAST.CDS.1080
   MetaNetX MNXR27638

80. 6-methyl-3-hydroxy-octanoyl-ACP hydro-lyase, EC 4.2.1.59
   6-methyl-3-hydroxy-octanoyl-ACP => 6-methyl-trans-oct-2-enoyl-ACP + Water  (cytosol)
   MetaNetX MNXR27639

81. 6-methyl-trans-oct-2-enoyl-ACPNAD+ oxidoreductase (A-specific), EC 1.3.1.9
   6-methyl-trans-oct-2-enoyl-ACP + proton + Nicotinamide adenine dinucleotide - reduced => 6-methyl-octanoyl-ACP + Nicotinamide adenine dinucleotide  (cytosol)
   MetaNetX MNXR27708

82. 6-methyl-octanoyl-ACPmalonyl-[acyl-carrier-protein] C-acyltransferase (decarboxylating), EC 2.3.1.41
   6-methyl-octanoyl-ACP + proton + Malonyl-[acyl-carrier protein] => 8-methyl-3-oxo-decanoyl-ACP + acyl carrier protein + Carbon dioxide  (cytosol)
   Genes: ERR2221160.contigs.RAST.CDS.2605 and ERR2221160.contigs.RAST.CDS.2608
   MetaNetX MNXR47556

83. 8-methyl-3-oxo-decanoyl-ACPNADP+ oxidoreductase, EC 1.1.1.100
   8-methyl-3-oxo-decanoyl-ACP + proton + Nicotinamide adenine dinucleotide phosphate - reduced <=> 8-methyl-3-hydroxy-decanoyl-ACP + Nicotinamide adenine dinucleotide phosphate  (cytosol)
   Genes: ERR2221160.contigs.RAST.CDS.1025 or ERR2221160.contigs.RAST.CDS.2498 or ERR2221160.contigs.RAST.CDS.2609 or ERR2221160.contigs.RAST.CDS.1080
   MetaNetX MNXR27642

84. 8-methyl-3-hydroxy-decanoyl-ACP hydro-lyase, EC 4.2.1.59
   8-methyl-3-hydroxy-decanoyl-ACP => 8-methyl-trans-dec-2-enoyl-ACP + Water  (cytosol)
   MetaNetX MNXR27643

85. 8-methyl-trans-dec-2-enoyl-ACPNAD+ oxidoreductase (A-specific), EC 1.3.1.9
   8-methyl-trans-dec-2-enoyl-ACP + proton + Nicotinamide adenine dinucleotide - reduced => 8-methyl-decanoyl-ACP + Nicotinamide adenine dinucleotide  (cytosol)
   MetaNetX MNXR27709

86. 8-methyl-decanoyl-ACPmalonyl-[acyl-carrier-protein] C-acyltransferase (decarboxylating), EC 2.3.1.41
   8-methyl-decanoyl-ACP + proton + Malonyl-[acyl-carrier protein] => 10-methyl-3-oxo-dodecanoyl-ACP + acyl carrier protein + Carbon dioxide  (cytosol)
   Genes: ERR2221160.contigs.RAST.CDS.2605 and ERR2221160.contigs.RAST.CDS.2608
   MetaNetX MNXR47557

87. 10-methyl-3-oxo-dodecanoyl-ACPNADP+ oxidoreductase, EC 1.1.1.100
   10-methyl-3-oxo-dodecanoyl-ACP + proton + Nicotinamide adenine dinucleotide phosphate - reduced <=> 10-methyl-3-hydroxy-dodecanoyl-ACP + Nicotinamide adenine dinucleotide phosphate  (cytosol)
   Genes: ERR2221160.contigs.RAST.CDS.2609 or ERR2221160.contigs.RAST.CDS.2498 or ERR2221160.contigs.RAST.CDS.1080 or ERR2221160.contigs.RAST.CDS.1025
   MetaNetX MNXR27646

88. 10-methyl-3-hydroxy-dodecanoyl-ACP hydro-lyase, EC 4.2.1.59
   10-methyl-3-hydroxy-dodecanoyl-ACP => 10-methyl-trans-dodec-2-enoyl-ACP + Water  (cytosol)
   MetaNetX MNXR27647

89. 10-methyl-trans-dodec-2-enoyl-ACPNAD+ oxidoreductase (A-specific), EC 1.3.1.9
   10-methyl-trans-dodec-2-enoyl-ACP + proton + Nicotinamide adenine dinucleotide - reduced => 10-methyl-dodecanoyl-ACP + Nicotinamide adenine dinucleotide  (cytosol)
   MetaNetX MNXR27710

90. 4-methyl-pentanoyl-ACPmalonyl-[acyl-carrier-protein] C-acyltransferase (decarboxylating), EC 2.3.1.41
   4-methyl-pentanoyl-ACP + proton + Malonyl-[acyl-carrier protein] => 6-methyl-3-oxo-heptanoyl-ACP + acyl carrier protein + Carbon dioxide  (cytosol)
   Genes: ERR2221160.contigs.RAST.CDS.2605 and ERR2221160.contigs.RAST.CDS.2608
   MetaNetX MNXR47569

91. 6-methyl-3-oxo-heptanoyl-ACPNADP+ oxidoreductase, EC 1.1.1.100
   6-methyl-3-oxo-heptanoyl-ACP + proton + Nicotinamide adenine dinucleotide phosphate - reduced <=> 6-methyl-3-hydroxy-heptanoyl-ACP + Nicotinamide adenine dinucleotide phosphate  (cytosol)
   Genes: ERR2221160.contigs.RAST.CDS.1025 or ERR2221160.contigs.RAST.CDS.1080 or ERR2221160.contigs.RAST.CDS.2609 or ERR2221160.contigs.RAST.CDS.2498
   MetaNetX MNXR27688

92. 3-oxoacyl-[acyl-carrier-protein] synthase (n-C6:0), EC 2.3.1.41
   Butyryl-ACP (n-C4:0ACP) + proton + Malonyl-[acyl-carrier protein] => 3-Oxohexanoyl-[acyl-carrier protein] + acyl carrier protein + Carbon dioxide  (cytosol)
   Genes: ERR2221160.contigs.RAST.CDS.2605 and ERR2221160.contigs.RAST.CDS.2608
   MetaNetX MNXR81385

93. 3-oxoacyl-[acyl-carrier-protein] reductase (n-C6:0), EC 1.1.1.100
   3-Oxohexanoyl-[acyl-carrier protein] + proton + Nicotinamide adenine dinucleotide phosphate - reduced <=> (R)-3-Hydroxyhexanoyl-[acyl-carrier protein] + Nicotinamide adenine dinucleotide phosphate  (cytosol)
   Genes: ERR2221160.contigs.RAST.CDS.1080 or ERR2221160.contigs.RAST.CDS.2609 or ERR2221160.contigs.RAST.CDS.2498 or ERR2221160.contigs.RAST.CDS.1025
   MetaNetX MNXR68190

94. 3-hydroxyacyl-[acyl-carrier-protein] dehydratase (n-C6:0), EC 4.2.1.59
   (R)-3-Hydroxyhexanoyl-[acyl-carrier protein] => Water + trans-Hex-2-enoyl-[acyl-carrier protein]  (cytosol)
   MetaNetX MNXR68177

95. enoyl-[acyl-carrier-protein] reductase (NADH) (n-C6:0), EC 1.3.1.9
   proton + Nicotinamide adenine dinucleotide - reduced + trans-Hex-2-enoyl-[acyl-carrier protein] => Hexanoyl-ACP (n-C6:0ACP) + Nicotinamide adenine dinucleotide  (cytosol)
   MetaNetX MNXR68780

96. 3-oxoacyl-[acyl-carrier-protein] synthase (n-C8:0), EC 2.3.1.41
   proton + Hexanoyl-ACP (n-C6:0ACP) + Malonyl-[acyl-carrier protein] => 3-Oxooctanoyl-[acyl-carrier protein] + acyl carrier protein + Carbon dioxide  (cytosol)
   Genes: ERR2221160.contigs.RAST.CDS.2605 and ERR2221160.contigs.RAST.CDS.2608
   MetaNetX MNXR81386

97. 3-oxoacyl-[acyl-carrier-protein] reductase (n-C8:0), EC 1.1.1.100
   3-Oxooctanoyl-[acyl-carrier protein] + proton + Nicotinamide adenine dinucleotide phosphate - reduced <=> (R)-3-Hydroxyoctanoyl-[acyl-carrier protein] + Nicotinamide adenine dinucleotide phosphate  (cytosol)
   Genes: ERR2221160.contigs.RAST.CDS.1080 or ERR2221160.contigs.RAST.CDS.2609 or ERR2221160.contigs.RAST.CDS.2498 or ERR2221160.contigs.RAST.CDS.1025
   MetaNetX MNXR68191

98. 3-hydroxyacyl-[acyl-carrier-protein] dehydratase (n-C8:0), EC 4.2.1.59
   (R)-3-Hydroxyoctanoyl-[acyl-carrier protein] => Water + trans-Oct-2-enoyl-[acyl-carrier protein]  (cytosol)
   MetaNetX MNXR68178

99. enoyl-[acyl-carrier-protein] reductase (NADH) (n-C8:0), EC 1.3.1.9
   proton + Nicotinamide adenine dinucleotide - reduced + trans-Oct-2-enoyl-[acyl-carrier protein] => Nicotinamide adenine dinucleotide + Octanoyl-ACP (n-C8:0ACP)  (cytosol)
   MetaNetX MNXR68782

100. 6-methyl-heptanoyl-ACPmalonyl-[acyl-carrier-protein] C-acyltransferase (decarboxylating), EC 2.3.1.41
   6-methyl-heptanoyl-ACP + proton + Malonyl-[acyl-carrier protein] => 8-methyl-3-oxo-nonanoyl-ACP + acyl carrier protein + Carbon dioxide  (cytosol)
   Genes: ERR2221160.contigs.RAST.CDS.2605 and ERR2221160.contigs.RAST.CDS.2608
   MetaNetX MNXR47570

101. 8-methyl-3-oxo-nonanoyl-ACPNADP+ oxidoreductase, EC 1.1.1.100
   8-methyl-3-oxo-nonanoyl-ACP + proton + Nicotinamide adenine dinucleotide phosphate - reduced <=> 8-methyl-3-hydroxy-nonanoyl-ACP + Nicotinamide adenine dinucleotide phosphate  (cytosol)
   Genes: ERR2221160.contigs.RAST.CDS.2609 or ERR2221160.contigs.RAST.CDS.2498 or ERR2221160.contigs.RAST.CDS.1080 or ERR2221160.contigs.RAST.CDS.1025
   MetaNetX MNXR27692

102. 8-methyl-nonanoyl-ACPmalonyl-[acyl-carrier-protein] C-acyltransferase (decarboxylating), EC 2.3.1.41
   8-methyl-nonanoyl-ACP + proton + Malonyl-[acyl-carrier protein] => 10-methyl-3-oxo-undecanoyl-ACP + acyl carrier protein + Carbon dioxide  (cytosol)
   Genes: ERR2221160.contigs.RAST.CDS.2605 and ERR2221160.contigs.RAST.CDS.2608
   MetaNetX MNXR47571

103. 10-methyl-3-oxo-undecanoyl-ACPNADP+ oxidoreductase, EC 1.1.1.100
   10-methyl-3-oxo-undecanoyl-ACP + proton + Nicotinamide adenine dinucleotide phosphate - reduced <=> 10-methyl-3-hydroxy-undecanoyl-ACP + Nicotinamide adenine dinucleotide phosphate  (cytosol)
   Genes: ERR2221160.contigs.RAST.CDS.2498 or ERR2221160.contigs.RAST.CDS.2609 or ERR2221160.contigs.RAST.CDS.1080 or ERR2221160.contigs.RAST.CDS.1025
   MetaNetX MNXR27696

104. beta-ketoacyl-ACP synthase, EC 2.3.1.41
   Acetyl-ACP + proton + Malonyl-[acyl-carrier protein] => acyl carrier protein + Acetoacetyl-ACP + Carbon dioxide  (cytosol)
   Genes: ERR2221160.contigs.RAST.CDS.2608 and ERR2221160.contigs.RAST.CDS.2605
   MetaNetX MNXR83172

105. 3-oxoacyl-[acyl-carrier-protein] reductase (n-C4:0), EC 1.1.1.100
   Acetoacetyl-ACP + proton + Nicotinamide adenine dinucleotide phosphate - reduced <=> (3R)-3-Hydroxyacyl-[acyl-carrier protein] + Nicotinamide adenine dinucleotide phosphate  (cytosol)
   Genes: ERR2221160.contigs.RAST.CDS.2609 or ERR2221160.contigs.RAST.CDS.1080 or ERR2221160.contigs.RAST.CDS.2498 or ERR2221160.contigs.RAST.CDS.1025
   MetaNetX MNXR74285

106. 3-hydroxyacyl-[acyl-carrier-protein] dehydratase (n-C4:0), EC 4.2.1.59
   (3R)-3-Hydroxyacyl-[acyl-carrier protein] => But-2-enoyl-[acyl-carrier protein] + Water  (cytosol)
   MetaNetX MNXR71008

107. enoyl-[acyl-carrier-protein] reductase (NADH) (n-C4:0), EC 1.3.1.9
   But-2-enoyl-[acyl-carrier protein] + proton + Nicotinamide adenine dinucleotide - reduced => Butyryl-ACP (n-C4:0ACP) + Nicotinamide adenine dinucleotide  (cytosol)

Subsystem: Fatty acid synthesis